1353.8 (emmamglass/PATHGENN): Citrate cycle (TCA cycle)
Organism: Enterococcus gallinarum
8 reactions and 13 genes.
The model file names no subsystems; reactions are grouped by the subsystem or pathway that their identifiers have in BiGG, VMH, KEGG or MetaCyc, so a group may be only a fragment of its pathway.
The model names genes by KEGG entries, such as ega:AL523_14235. These are probably homologs, not this organism's own genes.

1. Pyruvic Carboxylase (rxn28116_c), EC 6.4.1.1
   H2CO3 + ATP + Pyruvate → Oxaloacetate + ADP + Phosphate + H+  (cytosol)
   Genes: ega:AL523_14235 or emt:CPZ25_016565

2. Citrate Synthase (rxn34204_c), EC 2.3.3.1, 2.3.3.16, 2.3.3.3
   H2O + Acetyl-CoA + Oxaloacetate → Citrate + CoA + H+  (cytosol)
   Genes: ega:AL523_06715

3. Aconitate Hydratase (rxn33231_c), EC 4.2.1.3, 4.2.1.4
   Citrate ⇌ H2O + cis-Aconitate  (cytosol)
   Genes: ega:AL523_06710

4. Aconitate Hydratase, Cytoplasmic, Putative / Citrate Hydro-Lyase/Aconitase, Putative (rxn34304_c), EC 4.2.1.3
   cis-Aconitate + H2O ⇌ Isocitrate  (cytosol)
   Genes: ega:AL523_06710

5. Isocitrate:Nadp+ Oxidoreductase (rxn32171_c), EC 1.1.1.42
   Isocitrate + NADP ⇌ NADPH + H+ + Oxalosuccinate  (cytosol)
   Genes: ega:AL523_06705

6. IDH (ambiguous) (rxn25051_c), EC 1.1.1.42, 4.1.1.-
   Oxalosuccinate + H+ → CO2 + 2-Oxoglutarate  (cytosol)
   Genes: ega:AL523_06705

7. Complex_II (rxn30643_c), EC 1.3.5.1
   Q + Succinate ⇌ QH2 + Fumarate  (cytosol)
   Genes: fpra:CG447_11730 or ega:AL523_04130 or lbq:CKQ53_17280 or ega:AL523_16535 or tkr:C7K43_11015 or gap:GAPWK_1458 or lpl:lp_3491

8. Succinate Thiokinase (rxn28991_c), EC 6.2.1.5
   ATP + CoA + Succinate ⇌ ADP + Phosphate + Succinyl-CoA  (cytosol)
   Genes: fte:Fluta_3899

Genes: ega:AL523_14235, emt:CPZ25_016565, ega:AL523_06715, fpra:CG447_11730, ega:AL523_04130, lbq:CKQ53_17280, ega:AL523_16535, tkr:C7K43_11015, gap:GAPWK_1458, lpl:lp_3491, fte:Fluta_3899, ega:AL523_06705, ega:AL523_06710